Homologous recombination - Candidatus Arthromitus sp. SFB-mouse-NL
KEGG pathway aso03440
Organism: Candidatus Arthromitus sp. SFB-mouse-NL (Prokaryotes > Bacteria > Clostridia > Neoarthromitus)
Projected from a reference pathway through KEGG orthologs, so not all of it need apply to this organism.
Class: Genetic Information Processing > Replication and repair

Homologous recombination (HR) is essential for the accurate repair of DNA double-strand breaks (DSBs), potentially lethal lesions. HR takes place in the late S-G2 phase of the cell cycle and involves the generation of a single-stranded region of DNA, followed by strand invasion, formation of a Holliday junction, DNA synthesis using the intact strand as a template, branch migration and resolution. It is investigated that RecA/Rad51 family proteins play a central role. The breast cancer susceptibility protein Brca2 and the RecQ helicase BLM (Bloom syndrome mutated) are tumor suppressors that maintain genome integrity, at least in part, through HR.

Genes:
* recJ (SFBmNL_00543): Single-stranded-DNA-specific exonuclease RecJ [K07462; EC 3.1.-.-]
* SFBmNL_00073: Single-stranded DNA-binding protein [K03111]
* ssb2 (SFBmNL_01639): Single-stranded DNA-binding protein [K03111]
* recF (SFBmNL_00003): DNA recombination and repair protein RecF [K03629]
* recO (SFBmNL_00570): DNA recombination and repair protein RecO [K03584]
* recR (SFBmNL_00042): Recombination protein RecR [K06187]
* recA (SFBmNL_00791): RecA recombinase [K03553]
* ruvA (SFBmNL_00942): Holliday junction DNA helicase RuvA [K03550]
* ruvB (SFBmNL_00941): Holliday junction DNA helicase RuvB [K03551; EC 5.6.2.4]
* recG (SFBmNL_00658): ATP-dependent DNA helicase RecG [K03655; EC 5.6.2.4]
* recD (SFBmNL_01337): RecD-like DNA helicase [K03581; EC 3.1.11.5]
* dnaE (SFBmNL_00098): DNA polymerase III alpha subunit [K02337; EC 2.7.7.7]
* polC (SFBmNL_00774): DNA polymerase III alpha subunit [K03763; EC 2.7.7.7]
* dnaN (SFBmNL_00002): DNA polymerase III beta subunit [K02338; EC 2.7.7.7]
* dnaX (SFBmNL_00040): DNA polymerase III subunits gamma and tau [K02343; EC 2.7.7.7]
* holA (SFBmNL_01022): DNA polymerase III delta subunit [K02340; EC 2.7.7.7]
* holB (SFBmNL_01495): DNA polymerase III delta prime subunit [K02341; EC 2.7.7.7]
* SFBmNL_01298: DNA polymerase III epsilon subunit [K02342; EC 2.7.7.7]
* priA (SFBmNL_00637): Primosome assembly protein PriA [K04066; EC 5.6.2.4]
